One subsystem of AGORA2 Streptococcus agalactiae GB00900, a genome-scale metabolic model of Streptococcus agalactiae GB00900, version 2.01: 10 reactions.

- ATP + Cobinamide + H+ ⇌ Adenosyl cobinamide + triphosphate(5-) in the cytosol. Cobinamide adenyltransferase (EC 2.5.1.17), no gene assigned.
- Adenosyl cobinamide + ATP → Adenosyl cobinamide phosphate + ADP + H+ in the cytosol. Adenosyl cobinamide kinase (EC 2.7.1.156), no gene assigned.
- Adenosyl cobinamide phosphate + GTP + H+ → Adenosine-GDP-cobinamide + Diphosphate in the cytosol. Adenosyl cobinamide phosphate guanyltransferase (EC 2.7.1.156), no gene assigned.
- Adenosine-GDP-cobinamide + N1-(alpha-D-ribosyl)-5,6-dimethylbenzimidazole → Adenosylcobalamin + GMP + H+ in the cytosol. Adenosylcobalamin 5-phosphate synthase (EC 3.1.3.73), no gene assigned.
- 2 S-Adenosyl-L-methionine + Coproporphyrinogen III → 2 CO2 + 2 5-Deoxyadenosine + 2 L-methionine + Protoporphyrinogen IX in the cytosol. Oxygen Independent coproporphyrinogen-III oxidase (EC 1.3.99.22), no gene assigned.
- 3 Fumarate + Protoporphyrinogen IX → Protoporphyrin + 3 Succinate in the cytosol. protoporphyrinogen oxidase (anaerobic) (EC 1.3.3.4), no gene assigned.
- N1-(5-Phospho-alpha-D-ribosyl)-5,6-dimethylbenzimidazole + H2O → phosphate + N1-(alpha-D-ribosyl)-5,6-dimethylbenzimidazole in the cytosol. alpha-ribazole 5-phosphate phosphatase (EC 3.1.3.-), no gene assigned.
- 2 S-Adenosyl-L-methionine + Uroporphyrinogen III → 2 S-Adenosyl-L-homocysteine + dihydrosirohydrochlorin + H+ in the cytosol. uroporphyrinogen methyltransferase (EC 2.1.1.107), no gene assigned.
- dihydrosirohydrochlorin + NAD+ → H+ + NADH + sirohydrochlorin in the cytosol. sirohydrochlorin dehydrogenase (NAD) (EC 1.3.1.76, 2.1.1.107), no gene assigned.
- Fe2+ + sirohydrochlorin → 3 H+ + Siroheme in the cytosol. sirohydrochlorin ferrochelatase (EC 2.1.1.107, 1.3.1.76, 4.99.1.4), no gene assigned.

Subsystem: Vitamin B12 metabolism